N-glycan degradation in Escherichia coli KTE167
Subsystem of AGORA2 Escherichia coli KTE167, a genome-scale metabolic model of Escherichia coli KTE167, version 2.01. It holds 7 reactions and 8 genes.

- CMP-N-acetyl-beta-neuraminate(2-) + alpha-N-acetylneuraminosyl-(2->3)-beta-D-galactosyl-(1->4)-beta-D-glucosylceramide(1-) ⇌ CMP + GD3 + H+ in the cytosol. CMP-N-acetylneuraminate:alpha-N-acetylneuraminyl-2,3-beta-D-galactoside alpha-2,8-N-acetylneuraminyltransferase, encoded by WKM_RS22355 or WP_000347211.1.
- alpha-N-Acetylneuraminyl-2,3-beta-D-galactosyl-R + CMP-N-acetyl-beta-neuraminate(2-) ⇌ alpha-N-Acetylneuraminyl-2,8-alpha-N-acetylneuraminyl-2,3-beta-D- galactosyl-R + CMP + H+ in the cytosol. CMP-N-acetylneuraminate:alpha-N-acetylneuraminyl-2,3-beta-D-galactoside alpha-2,8-N-acetylneuraminyltransferase, encoded by WKM_RS22355 or WP_000347211.1.
- N-acetylneuraminate + GT1b ⇌ GQ1 + H2O in the cytosol. Acylneuraminyl hydrolase, encoded by WP_000871498.1.
- N-acetylneuraminate + D-galactosyl-N-acylsphingosine + H+ ⇌ N-Acetylneuraminyl-Galactosylceramide + H2O in the cytosol. Acylneuraminyl hydrolase, encoded by WP_000871498.1.
- D-galactopyranose 1-phosphate + H2O ⇌ L-Galactose + phosphate in the cytosol. beta-L-galactose-1-phosphate phosphohydrolase, encoded by WP_001298457.1.
- ganglioside GM1 + H2O ⇌ N-Acetyl-D-galactosaminyl-1,4-beta-N-acetylneuraminyl-2,3-alpha-D- galactosyl-1,4-beta-D-glucosylceramide + D-Galactose in the cytosol. D-Galactosyl-N-acetyl-D-galactosaminyl-(N-acetylneuraminyl)-D- galactosyl-D-glucosylceramide galactohydrolase, encoded by WKM_RS00570 or WP_000177874.1.
- D-Galactosyl-1,4-beta-D-glucosyl-R + UDP-D-galactose(2-) ⇌ D-Galactosyl-1,3-beta-D-galactosyl-1,4-beta-D-glucosyl-R + H+ + UDP in the cytosol. UDP-alpha-D-galactose:D-galactosyl-(1->4)-beta-D-glucosyl-R 3-beta-galactosyltransferase, encoded by WKM_RS14000 or WP_000139678.1.

Genes: WKM_RS22355, WP_000347211.1, WP_000871498.1, WP_001298457.1, WKM_RS00570, WP_000177874.1, WKM_RS14000, WP_000139678.1